Pathway: Arginine biosynthesis - Streptococcus dysgalactiae subsp. equisimilis GGS_124
KEGG pathway sds00220
Organism: Streptococcus dysgalactiae subsp. equisimilis GGS_124 (Prokaryotes > Bacteria > Bacilli > Streptococcus)
Projected from a reference pathway through KEGG orthologs, so not all of it need apply to this organism.
Class: Metabolism > Amino acid metabolism

[Ornithine-ammonia cycle (module M00978, partly present)]
Step 1: Ammonia => L-Glutamine. ATP + L-Glutamate + Ammonia <=> ADP + Orthophosphate + L-Glutamine (R00253, EC 6.3.1.2). Catalysed by glutamine synthetase: glnA (SDEG_1931).
Step 2: L-Glutamine => Carbamoyl phosphate. 2 ATP + L-Glutamine + HCO3- + H2O <=> 2 ADP + Orthophosphate + L-Glutamate + Carbamoyl phosphate (R00575, EC 6.3.5.5). Catalysed by carbamoyl-phosphate synthase large subunit: carB (SDEG_0797); carbamoyl-phosphate synthase small subunit: carA (SDEG_0796).
Step 3: Carbamoyl phosphate => L-Citrulline. Carbamoyl phosphate + L-Ornithine <=> Orthophosphate + L-Citrulline (R01398, EC 2.1.3.3). Catalysed by ornithine carbamoyltransferase: arcB (SDEG_1546).
Step 4: L-Citrulline => N-(L-Arginino)succinate. Reaction R01954. No gene is listed for this step.
Step 5: N-(L-Arginino)succinate => L-Arginine. Reaction R01086. No gene is listed for this step.
Step 6: L-Arginine => CO2 + Ammonia. Reaction R13308. No gene is listed for this step.

[Further reactions]
- Ammonia <=> Carbamoyl phosphate. ATP + Ammonia + HCO3- <=> ADP + Carbamoyl phosphate + H2O (R00150, EC 2.7.2.2). Catalysed by carbamate kinase: arcC (SDEG_1542).
- L-Glutamate <=> Ammonia. L-Glutamate + NADP+ + H2O <=> 2-Oxoglutarate + Ammonia + NADPH + H+ (R00248, EC 1.4.1.4). Catalysed by glutamate dehydrogenase (NADP+): gdh (SDEG_0823).
- L-Arginine <=> L-Citrulline. L-Arginine + H2O <=> L-Citrulline + Ammonia (R00552, EC 3.5.3.6). Catalysed by arginine deiminase: arcA (SDEG_1548).
- L-Glutamine => Ammonia. L-Glutamine + H2O <=> L-Glutamate + Ammonia (R00256, EC 6.3.5.5). Catalysed by carbamoyl-phosphate synthase large subunit: carB; carbamoyl-phosphate synthase small subunit: carA.
- 2-Oxoglutarate => L-Glutamate. L-Alanine + 2-Oxoglutarate <=> Pyruvate + L-Glutamate (R00258, EC 2.6.1.2). Catalysed by alanine-synthesizing transaminase: alaT (SDEG_1849).
